Lysine biosynthesis in an organism or community that the file does not name
Subsystem of Model Exported from COBRA Toolbox (emilpaulitz/PCM), a genome-scale metabolic model of an organism or community that the file does not name. It holds 26 reactions and 8 genes.

- Adenosine 5-triphosphate + Aspartate + 69.2518 prot_G00207 → Adenosine 5-diphosphate + Aspartyl-4-phosphate in the chloroplast. ATP:L-aspartate 4-phosphotransferase (EC 2.7.2.4), encoded by ATAre_6_1G37750.
- NADPH + H+, proton + Aspartyl-4-phosphate + 0.44804 prot_standard → NADP+ + Orthophosphate + Aspartate 4-semialdehyde in the chloroplast. L-Aspartate-4-semialdehyde:NADP+ oxidoreductase (phosphorylating) (reversible) (EC 1.2.1.11), no gene assigned.
- NADH + H+, proton + Aspartate 4-semialdehyde + 0.156011 prot_G00207 → Homoserine + NAD+ in the chloroplast. L-Homoserine:NAD+ oxidoreductase (reversible) (EC 1.1.1.3), encoded by ATAre_6_1G37750.
- Homoserine + NAD+ + 0.156011 prot_G00207 → NADH + H+, proton + Aspartate 4-semialdehyde in the chloroplast. L-Homoserine:NAD+ oxidoreductase (EC 1.1.1.3), encoded by ATAre_6_1G37750.
- NADH + H+, proton + Aspartate 4-semialdehyde + 0.157261 prot_G01178 → Homoserine + NAD+ in the chloroplast. L-Homoserine:NAD+ oxidoreductase (reversible) (EC 1.1.1.3), encoded by ATAre_6_4G27020.
- Homoserine + NAD+ + 0.157261 prot_G01178 → NADH + H+, proton + Aspartate 4-semialdehyde in the chloroplast. L-Homoserine:NAD+ oxidoreductase (EC 1.1.1.3), encoded by ATAre_6_4G27020.
- NADPH + H+, proton + Aspartate 4-semialdehyde + 0.156011 prot_G00207 → NADP+ + Homoserine in the chloroplast. L-homoserine:NADP+ oxidoreductase (reversible) (EC 1.1.1.3), encoded by ATAre_6_1G37750.
- NADP+ + Homoserine + 0.156011 prot_G00207 → NADPH + H+, proton + Aspartate 4-semialdehyde in the chloroplast. L-homoserine:NADP+ oxidoreductase (EC 1.1.1.3), encoded by ATAre_6_1G37750.
- NADPH + H+, proton + Aspartate 4-semialdehyde + 0.157261 prot_G01178 → NADP+ + Homoserine in the chloroplast. L-homoserine:NADP+ oxidoreductase (reversible) (EC 1.1.1.3), encoded by ATAre_6_4G27020.
- NADP+ + Homoserine + 0.157261 prot_G01178 → NADPH + H+, proton + Aspartate 4-semialdehyde in the chloroplast. L-homoserine:NADP+ oxidoreductase (EC 1.1.1.3), encoded by ATAre_6_4G27020.
- NADH + H+, proton + (2S,4S)-4-Hydroxy-2,3,4,5-tetrahydrodipicolinate + 0.406521 prot_G00425 → H2O, water + 2,3,4,5-Tetrahydrodipicolinate + NAD+ in the chloroplast. 2,3,4,5-tetrahydrodipicolinate:NAD+ 4-oxidoreductase (reversible) (EC 1.17.1.8), encoded by ATAre_6_2G42790.
- H2O, water + 2,3,4,5-Tetrahydrodipicolinate + NAD+ + 0.406521 prot_G00425 → NADH + H+, proton + (2S,4S)-4-Hydroxy-2,3,4,5-tetrahydrodipicolinate in the chloroplast. 2,3,4,5-tetrahydrodipicolinate:NAD+ 4-oxidoreductase (EC 1.17.1.8), encoded by ATAre_6_2G42790.
- NADH + H+, proton + (2S,4S)-4-Hydroxy-2,3,4,5-tetrahydrodipicolinate + 0.416931 prot_G00814 → H2O, water + 2,3,4,5-Tetrahydrodipicolinate + NAD+ in the chloroplast. 2,3,4,5-tetrahydrodipicolinate:NAD+ 4-oxidoreductase (reversible) (EC 1.17.1.8), encoded by ATAre_6_3G54650.
- H2O, water + 2,3,4,5-Tetrahydrodipicolinate + NAD+ + 0.416931 prot_G00814 → NADH + H+, proton + (2S,4S)-4-Hydroxy-2,3,4,5-tetrahydrodipicolinate in the chloroplast. 2,3,4,5-tetrahydrodipicolinate:NAD+ 4-oxidoreductase (EC 1.17.1.8), encoded by ATAre_6_3G54650.
- NADPH + H+, proton + (2S,4S)-4-Hydroxy-2,3,4,5-tetrahydrodipicolinate + 0.406521 prot_G00425 → H2O, water + NADP+ + 2,3,4,5-Tetrahydrodipicolinate in the chloroplast. 2,3,4,5-tetrahydrodipicolinate:NADP+ 4-oxidoreductase (reversible) (EC 1.17.1.8), encoded by ATAre_6_2G42790.
- H2O, water + NADP+ + 2,3,4,5-Tetrahydrodipicolinate + 0.406521 prot_G00425 → NADPH + H+, proton + (2S,4S)-4-Hydroxy-2,3,4,5-tetrahydrodipicolinate in the chloroplast. 2,3,4,5-tetrahydrodipicolinate:NADP+ 4-oxidoreductase (EC 1.17.1.8), encoded by ATAre_6_2G42790.
- NADPH + H+, proton + (2S,4S)-4-Hydroxy-2,3,4,5-tetrahydrodipicolinate + 0.416931 prot_G00814 → H2O, water + NADP+ + 2,3,4,5-Tetrahydrodipicolinate in the chloroplast. 2,3,4,5-tetrahydrodipicolinate:NADP+ 4-oxidoreductase (reversible) (EC 1.17.1.8), encoded by ATAre_6_3G54650.
- H2O, water + NADP+ + 2,3,4,5-Tetrahydrodipicolinate + 0.416931 prot_G00814 → NADPH + H+, proton + (2S,4S)-4-Hydroxy-2,3,4,5-tetrahydrodipicolinate in the chloroplast. 2,3,4,5-tetrahydrodipicolinate:NADP+ 4-oxidoreductase (EC 1.17.1.8), encoded by ATAre_6_3G54650.
- H2O, water + Glutamate + H+, proton + 2,3,4,5-Tetrahydrodipicolinate + 0.614254 prot_G01194 → alpha-Ketoglutarate, 2-Oxoglutarate + Diaminopimelate in the chloroplast. LL-2,6-diaminoheptanedioate:2-oxoglutarate aminotransferase (reversible) (EC 2.6.1.83), encoded by ATAre_6_4G40790.
- alpha-Ketoglutarate, 2-Oxoglutarate + Diaminopimelate + 0.614254 prot_G01194 → H2O, water + Glutamate + H+, proton + 2,3,4,5-Tetrahydrodipicolinate in the chloroplast. LL-2,6-diaminoheptanedioate:2-oxoglutarate aminotransferase (EC 2.6.1.83), encoded by ATAre_6_4G40790.
- Diaminopimelate + 0.0703646 prot_G00697 → meso-Diaminopimelate in the chloroplast. LL-2,6-Diaminoheptanedioate 2-epimerase (EC 5.1.1.7), encoded by ATAre_6_3G48770.
- meso-Diaminopimelate + 0.0703646 prot_G00697 → Diaminopimelate in the chloroplast. LL-2,6-Diaminoheptanedioate 2-epimerase (reversible) (EC 5.1.1.7), encoded by ATAre_6_3G48770.
- NADP+ + Orthophosphate + Aspartate 4-semialdehyde + 0.44804 prot_standard → NADPH + H+, proton + Aspartyl-4-phosphate in the chloroplast. L-Aspartate-4-semialdehyde:NADP+ oxidoreductase (phosphorylating) (EC 1.2.1.11), no gene assigned.
- Adenosine 5-triphosphate + Aspartate + 42.631 prot_G00918 → Adenosine 5-diphosphate + Aspartyl-4-phosphate in the chloroplast. ATP:L-aspartate 4-phosphotransferase (EC 2.7.2.4), encoded by ATAre_6_3G11070.
- Adenosine 5-triphosphate + Aspartate + 69.8065 prot_G01178 → Adenosine 5-diphosphate + Aspartyl-4-phosphate in the chloroplast. ATP:L-aspartate 4-phosphotransferase (EC 2.7.2.4), encoded by ATAre_6_4G27020.
- Adenosine 5-triphosphate + Aspartate + 43.3825 prot_G01360 → Adenosine 5-diphosphate + Aspartyl-4-phosphate in the chloroplast. ATP:L-aspartate 4-phosphotransferase (EC 2.7.2.4), encoded by ATAre_6_5G21100.